Path2Models BMID000000142826: Aflatoxin biosynthesis
Organism: Enterococcus faecalis (strain 62)
1 reaction and 4 genes.
The model assigns no subsystems; reactions are grouped by the KEGG pathway of their KEGG reaction, so a group may be only a fragment of its pathway. Arrows are two-way because the pipeline did not curate directions.

1. Acetyl-CoA:carbon-dioxide ligase (ADP-forming) (MNXR358_i), EC 6.4.1.2
   H(+) + malonyl-CoA(5-) + ADP + phosphate <=> acetyl-CoA(4-) + ATP + bicarbonate  (intracellular)
   Genes: EF62_2972 or EF62_2973 or EF62_2974 or EF62_2976

Genes: EF62_2972, EF62_2973, EF62_2974, EF62_2976